Bifidobacterium_animalis_subsp__lactis_DSM_10140_SEED_model (Waschina/gapseqEval): genome-scale metabolic model of Bifidobacterium animalis
File GCF_000022965_1.sbml in the GitHub repository Waschina/gapseqEval.

The model has 935 reactions, 1074 metabolites and 402 genes. Metabolites by compartment: cytosol_0 964, extracellular_0 110.
The model file names no subsystems; reactions are grouped by the subsystem or pathway that their identifiers have in BiGG, VMH, KEGG or MetaCyc, so a group may be only a fragment of its pathway.

Subsystems (reactions, genes):
- Reactions with no subsystem: 304, 175
- Exchange and demand reactions: 58, 0
- Transport: 55, 24
- Purine metabolism: 42, 30
- Pyrimidine metabolism: 31, 27
- Glycine, serine and threonine metabolism: 22, 25
- Phenylalanine, tyrosine and tryptophan biosynthesis: 17, 14
- Porphyrin and chlorophyll metabolism: 17, 3
- Arginine and proline metabolism: 16, 10
- Starch and sucrose metabolism: 15, 11
- Terpenoid backbone biosynthesis: 14, 6
- Cysteine and methionine metabolism: 13, 15
- Glycolysis / Gluconeogenesis: 12, 14
- Galactose metabolism: 12, 8
- Pentose phosphate pathway: 12, 12
- Histidine metabolism: 11, 11
- Nicotinate and nicotinamide metabolism: 11, 11
- Alanine, aspartate and glutamate metabolism: 11, 18
- Ubiquinone and other terpenoid-quinone biosynthesis: 11, 5
- Pantothenate and CoA biosynthesis: 10, 6
- Pentose and glucuronate interconversions: 9, 12
- One carbon pool by folate: 9, 6
- Propanoate metabolism: 8, 8
- Glycerophospholipid metabolism: 8, 5
- Valine, leucine and isoleucine biosynthesis: 8, 6
- Amino sugar and nucleotide sugar metabolism: 8, 7
- Folate biosynthesis: 7, 4
- Peptidoglycan biosynthesis: 7, 6
- Vitamin B6 metabolism: 7, 5
- Lysine biosynthesis: 7, 4
- Naphthalene degradation: 7, 3
- Citrate cycle (TCA cycle): 6, 6
- Thiamine metabolism: 6, 4
- Anthocyanin biosynthesis: 6, 1
- Streptomycin biosynthesis: 5, 4
- Tryptophan metabolism: 5, 2
- Fructose and mannose metabolism: 4, 4
- Steroid biosynthesis: 4, 1
- Retinol metabolism: 4, 3
- D-Glutamine and D-glutamate metabolism: 4, 3
- Sphingolipid metabolism: 3, 6
- Ascorbate and aldarate metabolism: 3, 3
- Taurine and hypotaurine metabolism: 3, 3
- Inositol phosphate metabolism: 3, 2
- Phenylalanine metabolism: 3, 4
- Geraniol degradation: 3, 1
- Carbon fixation in photosynthetic organisms: 3, 3
- Valine, leucine and isoleucine degradation: 3, 1
- Pyruvate metabolism: 3, 5
- Lysine degradation: 3, 2
- Drug metabolism - cytochrome P450: 3, 2
- Glutathione metabolism: 3, 2
- Tyrosine metabolism: 3, 3
- Limonene and pinene degradation: 2, 1
- Glycerolipid metabolism: 2, 3
- Primary bile acid biosynthesis: 2, 2
- Riboflavin metabolism: 2, 1
- Ether lipid metabolism: 2, 1
- Polycyclic aromatic hydrocarbon degradation: 2, 1
- Methane metabolism: 2, 2
- Chloroalkane and chloroalkene degradation: 2, 2
- Butanoate metabolism: 2, 6
- sophoraflavanone G biosynthesis: 2, 2
- D-Alanine metabolism: 2, 1
- Fatty acid biosynthesis: 2, 5
- Carotenoid biosynthesis: 2, 1
- Glyoxylate and dicarboxylate metabolism: 2, 2
- long-chain fatty acid activation: 2, 5
- Drug metabolism - other enzymes: 2, 2
- Nitrogen metabolism: 2, 0
- S-adenosyl-L-methionine cycle I: 1, 1
- superpathway of purines degradation in plants: 1, 1
- (aminomethyl)phosphonate degradation: 1, 1
- kievitone detoxification: 1, 1
- Phosphonate and phosphinate metabolism: 1, 1
- pyruvate fermentation to opines: 1, 1
- L-proline biosynthesis II (from arginine): 1, 1
- fructan biosynthesis: 1, 1
- glycerol degradation I: 1, 1
- citrate lyase activation: 1, 1
- Clavulanic acid biosynthesis: 1, 1
- Lipoic acid metabolism: 1, 1
- Flavone and flavonol biosynthesis: 1, 1
- beta-Alanine metabolism: 1, 1
- Fatty Acid Degradation: 1, 2
- heterolactic fermentation: 1, 1
- superpathway of phospholipid biosynthesis II (plants): 1, 1
- ATP biosynthesis: 1, 5
- Lipopolysaccharide biosynthesis: 1, 1
- dibenzothiophene desulfurization: 1, 1
- lactose degradation II: 1, 4
- Cyanoamino acid metabolism: 1, 1
- aerobic respiration I (cytochrome c): 1, 2
- Metabolism of xenobiotics by cytochrome P450: 1, 2
- Benzoate degradation: 1, 1
- L-lysine biosynthesis V: 1, 1
- Sesquiterpenoid and triterpenoid biosynthesis: 1, 1
- Carbon fixation pathways in prokaryotes: 1, 2
- Atrazine degradation: 1, 3
- Glycosphingolipid biosynthesis - ganglio series: 1, 4
- pentose phosphate pathway (oxidative branch) I: 1, 1
- superpathway of pentose and pentitol degradation: 1, 1
- superpathway of chorismate metabolism: 1, 0
- L-isoleucine degradation I: 1, 0
- superpathway of ergosterol biosynthesis I: 1, 0
- enterobacterial common antigen biosynthesis: 1, 0
- poly(ribitol phosphate) wall teichoic acid biosynthesis I (B. subtilis): 1, 0
- L-leucine degradation I: 1, 0
- superpathway of branched chain amino acid biosynthesis: 1, 0

Biomass reaction GramPositiveBiomass auto biomass: 0.00793966 Menaquinone 8 + 0.00793966 Heme + 0.056954 L-Cysteine + 0.00180606 glycerol teichoic acid (n=45), linked, unsubstituted + 0.00793966 Calomide + 0.0424026 GTP + 0.00793966 fe3 + 0.00793966 NAD + 0.00793966 Pyridoxal phosphate + 0.00180606 Stearoyllipoteichoic acid (n=24), linked, D-alanine substituted + 0.00793966 Ubiquinone-8 + 0.193398 L-Arginine + 0.270429 L-Isoleucine + 0.00180606 glycerol teichoic acid (n=45), linked, glucose substituted + 0.00793966 TPP + 41.257 H+ + 0.00793966 S-Adenosyl-L-methionine + 0.00793966 NADP + 0.00858713 Anteisoheptadecanoylcardiolipin (B. subtilis) + 0.00793966 2-Demethylmenaquinone 8 + 0.00858713 Dianteisoheptadecanoylphosphatidylglycerol + 0.161028 L-Proline + 0.00180606 Isoheptadecanoyllipoteichoic acid (n=24), linked, N-acetyl-D-glucosamine + 0.00793966 K+ + 0.0106138 dATP + 0.00180606 Anteisoheptadecanoyllipoteichoic acid (n=24), linked, D-alanine substituted + Protein biosynthesis + 0.00793966 Sulfate + 0.00793966 Putrescine + 0.216753 L-Serine + 0.0544956 L-Tryptophan + 0.00793966 Siroheme + 0.0282247 UTP + 0.00180606 Isoheptadecanoyllipoteichoic acid (n=24), linked, unsubstituted + 0.00858713 phosphatidylethanolamine dioctadecanoyl + 0.00180606 Bactoprenyl diphosphate + 0.307716 L-Valine + 0.11104 L-Tyrosine + 0.00180606 Stearoyllipoteichoic acid (n=24), linked, N-acetyl-D-glucosamine + 0.00858713 Diisoheptadecanoylphosphatidylglycerol + 41.2914 ATP + 0.261005 L-Glutamine + 0.0819482 L-Histidine + 0.00793966 5-Methyltetrahydrofolate + 0.00793966 FAD + 0.00793966 ACP + 0.00180606 Peptidoglycan polymer (n subunits) + 0.00793966 Tetrahydrofolate + 0.267561 L-Alanine + 0.00180606 glycerol teichoic acid (n=45), linked, D-ala substituted + 0.176189 L-Phenylalanine + 0.00793966 10-Formyltetrahydrofolate + 0.00858713 Isoheptadecanoylcardiolipin (B. subtilis) + 0.00180606 Anteisoheptadecanoyllipoteichoic acid (n=24), linked, unsubstituted + 0.00793966 Ca2+ + 0.00858713 Diisoheptadecanoylphosphatidylethanolamine + DNA replication + 0.148326 L-Asparagine + 0.00793966 Co2+ + 0.00793966 Riboflavin + 0.00793966 Cu2+ + 0.00180606 tcam + 0.186842 L-Threonine + 0.148326 L-Aspartate + 0.261005 L-Glutamate + 0.00858713 Phosphatidylglycerol dioctadecanoyl + 0.00858713 Dianteisoheptadecanoylphosphatidylethanolamine + 0.323695 L-Lysine + 0.113498 L-Methionine + 0.0261242 CTP + 0.00180606 Isoheptadecanoyllipoteichoic acid (n=24), linked, glucose substituted + 0.00180606 Anteisoheptadecanoyllipoteichoic acid (n=24), linked, glucose substituted + RNA transcription + 0.00793966 Fe2+ + 0.34746 L-Leucine + 0.0162566 dGTP + 0.00793966 Mg + 0.0106138 TTP + 0.00180606 Anteisoheptadecanoyllipoteichoic acid (n=24), linked, N-acetyl-D-glucosamine + 0.00180606 Isoheptadecanoyllipoteichoic acid (n=24), linked, D-alanine substituted + 0.00858713 Stearoylcardiolipin (B. subtilis) + 0.00793966 Cl- + 0.00793966 Zn2+ + 0.409331 Glycine + 0.0162566 dCTP + 0.00793966 GSH + 0.00180606 Stearoyllipoteichoic acid (n=24), linked, glucose substituted + 0.00180606 Stearoyllipoteichoic acid (n=24), linked, unsubstituted + 0.00793966 CoA + 0.00793966 Spermidine + 0.00793966 Mn2+ => 0.00722423 Peptidoglycan polymer (n-1 subunits) + 0.00793966 Cobinamide + 41.257 ADP + 41.2491 Phosphate + 45.354 H2O + Biomass + 0.00793966 apo-ACP + 0.184887 PPi + 0.00793966 Dimethylbenzimidazole